A KEGG organism pathway
Organism: Vibrio anguillarum 775 (Prokaryotes > Bacteria > other Gammaproteobacteria > Vibrio) (part 3 of 8)
The steps and any description are KEGG's general ones. This genome's genes are matched to them by orthology.

## Reaction sequence 18
5) 7,8-Dihydroneopterin 3'-triphosphate <=> 6-Carboxy-5,6,7,8-tetrahydropterin. 7,8-Dihydroneopterin 3'-triphosphate + H2O <=> 6-Carboxy-5,6,7,8-tetrahydropterin + Acetaldehyde + Triphosphate (R09959, EC 4.1.2.50). Catalysed by 6-pyruvoyltetrahydropterin/6-carboxytetrahydropterin synthase: VAA_01423.
6) 6-Carboxy-5,6,7,8-tetrahydropterin <=> 7-Carboxy-7-carbaguanine. 6-Carboxy-5,6,7,8-tetrahydropterin <=> 7-Carboxy-7-carbaguanine + Ammonia (R10002, EC 4.3.99.3). Catalysed by 7-carboxy-7-deazaguanine synthase: VAA_02066.
7) 7-Carboxy-7-carbaguanine <=> 7-Cyano-7-carbaguanine. 2 ATP + Ammonia + 7-Carboxy-7-carbaguanine <=> 2 AMP + 2 Diphosphate + 7-Cyano-7-carbaguanine (R09978, EC 6.3.4.20). Catalysed by 7-cyano-7-deazaguanine synthase: VAA_02067.
8) 7-Cyano-7-carbaguanine <=> 7-Aminomethyl-7-carbaguanine. 7-Aminomethyl-7-carbaguanine + 2 NADP+ <=> 7-Cyano-7-carbaguanine + 2 NADPH + 2 H+ (R07605, EC 1.7.1.13). Catalysed by 7-cyano-7-deazaguanine reductase: VAA_01152.

## Reaction sequence 19
1) Oxaloacetate + Propanoyl-CoA <=> 2-Methylcitrate. 2-Methylcitrate + CoA <=> Propanoyl-CoA + Oxaloacetate + H2O (R00931, EC 2.3.3.5). Catalysed by 2-methylcitrate synthase: VAA_02058.
2) 2-Methylcitrate <=> 2-Methyl-trans-aconitate. 2-Methylcitrate <=> 2-Methyl-trans-aconitate + H2O (R11263, EC 4.2.1.117). Catalysed by 2-methylcitrate dehydratase (2-methyl-trans-aconitate forming): VAA_02060.
3) 2-Methyl-trans-aconitate <=> (Z)-But-2-ene-1,2,3-tricarboxylate (R11264, EC 5.3.3.-). Catalysed by 2-methylaconitate isomerase: VAA_02061.
4) (Z)-But-2-ene-1,2,3-tricarboxylate <=> (2S,3R)-3-Hydroxybutane-1,2,3-tricarboxylate. (2S,3R)-3-Hydroxybutane-1,2,3-tricarboxylate <=> (Z)-But-2-ene-1,2,3-tricarboxylate + H2O (R04425, EC 4.2.1.99). Catalysed by aconitate hydratase 2 / 2-methylisocitrate dehydratase: VAA_00761.
5) (2S,3R)-3-Hydroxybutane-1,2,3-tricarboxylate <=> Succinate. (2S,3R)-3-Hydroxybutane-1,2,3-tricarboxylate <=> Pyruvate + Succinate (R00409, EC 4.1.3.30). Catalysed by isocitrate/methylisocitrate lyase: VAA_00529; methylisocitrate lyase: VAA_02057.
6) Succinate <=> Fumarate. Reaction R02164 (VAA_03413, VAA_03412, VAA_03415, VAA_03414, VAA_02609, VAA_02608, VAA_02607, VAA_02606), as in step 8 of reaction sequence 5.
7) Fumarate <=> (S)-Malate. Reaction R01082 (VAA_01430), as in step 9 of reaction sequence 5.
8) (S)-Malate <=> Oxaloacetate. Reaction R00342 (VAA_01685), as in step 10 of reaction sequence 5.

## Reaction sequence 20
1) Phosphoenolpyruvate + D-Erythrose 4-phosphate <=> 2-Dehydro-3-deoxy-D-arabino-heptonate 7-phosphate. Phosphoenolpyruvate + D-Erythrose 4-phosphate + H2O <=> 2-Dehydro-3-deoxy-D-arabino-heptonate 7-phosphate + Orthophosphate (R01826, EC 2.5.1.54). Catalysed by 3-deoxy-7-phosphoheptulonate synthase: VAA_00424, VAA_01271, VAA_01883.
2) 2-Dehydro-3-deoxy-D-arabino-heptonate 7-phosphate <=> 3-Dehydroquinate. 2-Dehydro-3-deoxy-D-arabino-heptonate 7-phosphate <=> 3-Dehydroquinate + Orthophosphate (R03083, EC 4.2.3.4). Catalysed by 3-dehydroquinate synthase: VAA_02634.
3) 3-Dehydroquinate <=> 3-Dehydroshikimate. 3-Dehydroquinate <=> 3-Dehydroshikimate + H2O (R03084, EC 4.2.1.10). Catalysed by 3-dehydroquinate dehydratase II: VAA_02546.
4) 3-Dehydroshikimate <=> Shikimate. Shikimate + NADP+ <=> 3-Dehydroshikimate + NADPH + H+ (R02413, EC 1.1.1.25). Catalysed by shikimate dehydrogenase: VAA_01758.
5) Shikimate <=> Shikimate 3-phosphate. ATP + Shikimate <=> ADP + Shikimate 3-phosphate (R02412, EC 2.7.1.71). Catalysed by shikimate kinase: VAA_02633.
6) Shikimate 3-phosphate <=> 5-O-(1-Carboxyvinyl)-3-phosphoshikimate. Phosphoenolpyruvate + Shikimate 3-phosphate <=> Orthophosphate + 5-O-(1-Carboxyvinyl)-3-phosphoshikimate (R03460, EC 2.5.1.19). Catalysed by 3-phosphoshikimate 1-carboxyvinyltransferase: VAA_02182.
7) 5-O-(1-Carboxyvinyl)-3-phosphoshikimate <=> Chorismate. 5-O-(1-Carboxyvinyl)-3-phosphoshikimate <=> Chorismate + Orthophosphate (R01714, EC 4.2.3.5). Catalysed by chorismate synthase: VAA_03439.

## Reaction sequence 21
1) D-Erythrose 4-phosphate <=> 4-Phospho-D-erythronate. D-Erythrose 4-phosphate + NAD+ + H2O <=> 4-Phospho-D-erythronate + NADH + H+ (R01825, EC 1.2.1.72). Catalysed by D-erythrose 4-phosphate dehydrogenase: VAA_00186.
2) 4-Phospho-D-erythronate <=> 2-Oxo-3-hydroxy-4-phosphobutanoate. 4-Phospho-D-erythronate + NAD+ <=> 2-Oxo-3-hydroxy-4-phosphobutanoate + NADH + H+ (R04210, EC 1.1.1.290). Catalysed by erythronate-4-phosphate dehydrogenase: VAA_03431.
3) 2-Oxo-3-hydroxy-4-phosphobutanoate <=> O-Phospho-4-hydroxy-L-threonine. O-Phospho-4-hydroxy-L-threonine + 2-Oxoglutarate <=> 2-Oxo-3-hydroxy-4-phosphobutanoate + L-Glutamate (R05085, EC 2.6.1.52). Catalysed by phosphoserine aminotransferase: VAA_02209.
4) O-Phospho-4-hydroxy-L-threonine <=> 2-Amino-3-oxo-4-phosphonooxybutyrate. O-Phospho-4-hydroxy-L-threonine + NAD+ <=> 2-Amino-3-oxo-4-phosphonooxybutyrate + NADH + H+ (R05681, EC 1.1.1.262). Catalysed by 4-hydroxythreonine-4-phosphate dehydrogenase: VAA_01673.
5) 2-Amino-3-oxo-4-phosphonooxybutyrate <=> 3-Amino-2-oxopropyl phosphate. 2-Amino-3-oxo-4-phosphonooxybutyrate <=> 3-Amino-2-oxopropyl phosphate + CO2 (R07406, EC 1.1.1.262). Catalysed by 4-hydroxythreonine-4-phosphate dehydrogenase: VAA_01673.
6) 3-Amino-2-oxopropyl phosphate <=> Pyridoxine phosphate. 3-Amino-2-oxopropyl phosphate + 1-Deoxy-D-xylulose 5-phosphate <=> Pyridoxine phosphate + Orthophosphate + 2 H2O (R05838, EC 2.6.99.2). Catalysed by pyridoxine 5-phosphate synthase: VAA_03772.
7) Pyridoxine phosphate <=> Pyridoxal phosphate. Pyridoxine phosphate + Oxygen <=> Hydrogen peroxide + Pyridoxal phosphate (R00278, EC 1.4.3.5). Catalysed by pyridoxamine 5'-phosphate oxidase: VAA_01918.

## Reaction sequence 22
1) D-Fructose 6-phosphate <=> D-Glucosamine 6-phosphate. L-Glutamine + D-Fructose 6-phosphate <=> L-Glutamate + D-Glucosamine 6-phosphate (R00768, EC 2.6.1.16). Catalysed by glutamine---fructose-6-phosphate transaminase (isomerizing): VAA_00175.
2) D-Glucosamine 6-phosphate <=> alpha-D-Glucosamine 1-phosphate. alpha-D-Glucosamine 1-phosphate <=> D-Glucosamine 6-phosphate (R02060, EC 5.4.2.10). Catalysed by phosphoglucosamine mutase: VAA_00800.
3) alpha-D-Glucosamine 1-phosphate <=> N-Acetyl-alpha-D-glucosamine 1-phosphate. Acetyl-CoA + alpha-D-Glucosamine 1-phosphate <=> CoA + N-Acetyl-alpha-D-glucosamine 1-phosphate (R05332, EC 2.3.1.157). Catalysed by bifunctional UDP-N-acetylglucosamine pyrophosphorylase / glucosamine-1-phosphate N-acetyltransferase: VAA_00823.
4) N-Acetyl-alpha-D-glucosamine 1-phosphate <=> UDP-N-acetyl-alpha-D-glucosamine. UTP + N-Acetyl-alpha-D-glucosamine 1-phosphate <=> Diphosphate + UDP-N-acetyl-alpha-D-glucosamine (R00416, EC 2.7.7.23). Catalysed by bifunctional UDP-N-acetylglucosamine pyrophosphorylase / glucosamine-1-phosphate N-acetyltransferase: VAA_00823.
5) UDP-N-acetyl-alpha-D-glucosamine <=> UDP-N-acetyl-3-(1-carboxyvinyl)-D-glucosamine. Phosphoenolpyruvate + UDP-N-acetyl-alpha-D-glucosamine <=> UDP-N-acetyl-3-(1-carboxyvinyl)-D-glucosamine + Orthophosphate (R00660, EC 2.5.1.7). Catalysed by UDP-N-acetylglucosamine 1-carboxyvinyltransferase: VAA_02754.
6) UDP-N-acetyl-3-(1-carboxyvinyl)-D-glucosamine <=> UDP-N-acetylmuramate. UDP-N-acetylmuramate + NAD+ <=> UDP-N-acetyl-3-(1-carboxyvinyl)-D-glucosamine + NADH + H+ (R03191, EC 1.3.1.98). Catalysed by UDP-N-acetylmuramate dehydrogenase: VAA_00049. Alternatively: UDP-N-acetylmuramate + NADP+ <=> UDP-N-acetyl-3-(1-carboxyvinyl)-D-glucosamine + NADPH + H+ (R03192, EC 1.3.1.98). Catalysed by UDP-N-acetylmuramate dehydrogenase: VAA_00049.

## Reaction sequence 23
1) Chorismate <=> Anthranilate. Chorismate + Ammonia <=> Anthranilate + Pyruvate + H2O (R00985, EC 4.1.3.27). Catalysed by anthranilate synthase component I: VAA_02247; anthranilate synthase component II: VAA_02248. Alternatively: Chorismate + L-Glutamine <=> Anthranilate + Pyruvate + L-Glutamate (R00986, EC 4.1.3.27). Catalysed by anthranilate synthase component I: VAA_02247; anthranilate synthase component II: VAA_02248.
2) Anthranilate <=> N-(5-Phospho-D-ribosyl)anthranilate. N-(5-Phospho-D-ribosyl)anthranilate + Diphosphate <=> Anthranilate + 5-Phospho-alpha-D-ribose 1-diphosphate (R01073, EC 2.4.2.18). Catalysed by anthranilate phosphoribosyltransferase: VAA_02249.
3) N-(5-Phospho-D-ribosyl)anthranilate <=> 1-(2-Carboxyphenylamino)-1-deoxy-D-ribulose 5-phosphate (R03509, EC 5.3.1.24). Catalysed by indole-3-glycerol phosphate synthase / phosphoribosylanthranilate isomerase: VAA_02250.
4) 1-(2-Carboxyphenylamino)-1-deoxy-D-ribulose 5-phosphate <=> Indoleglycerol phosphate. 1-(2-Carboxyphenylamino)-1-deoxy-D-ribulose 5-phosphate <=> Indoleglycerol phosphate + CO2 + H2O (R03508, EC 4.1.1.48). Catalysed by indole-3-glycerol phosphate synthase / phosphoribosylanthranilate isomerase: VAA_02250.
5) Indoleglycerol phosphate <=> L-Tryptophan. L-Serine + Indoleglycerol phosphate <=> L-Tryptophan + D-Glyceraldehyde 3-phosphate + H2O (R02722, EC 4.2.1.20). Catalysed by tryptophan synthase alpha chain: VAA_02252; tryptophan synthase beta chain: VAA_02251.

## Reaction sequence 24
1) L-Glutamine <=> Carbamoyl phosphate. 2 ATP + L-Glutamine + HCO3- + H2O <=> 2 ADP + Orthophosphate + L-Glutamate + Carbamoyl phosphate (R00575, EC 6.3.5.5). Catalysed by carbamoyl-phosphate synthase large subunit: VAA_03703; carbamoyl-phosphate synthase small subunit: VAA_03704.
2) Carbamoyl phosphate <=> N-Carbamoyl-L-aspartate. Carbamoyl phosphate + L-Aspartate <=> Orthophosphate + N-Carbamoyl-L-aspartate (R01397, EC 2.1.3.2). Catalysed by aspartate carbamoyltransferase catalytic subunit: VAA_02560, VAA_02760; aspartate carbamoyltransferase regulatory subunit: VAA_02559, VAA_02759.
3) N-Carbamoyl-L-aspartate <=> (S)-Dihydroorotate. (S)-Dihydroorotate + H2O <=> N-Carbamoyl-L-aspartate (R01993, EC 3.5.2.3). Catalysed by dihydroorotase: VAA_00972.
4) (S)-Dihydroorotate <=> Orotate. (S)-Dihydroorotate + Quinone <=> Orotate + Hydroquinone (R01868, EC 1.3.5.2). Catalysed by dihydroorotate dehydrogenase: VAA_01864.
5) Orotate + 5-Phospho-alpha-D-ribose 1-diphosphate <=> Orotidine 5'-phosphate. Orotidine 5'-phosphate + Diphosphate <=> Orotate + 5-Phospho-alpha-D-ribose 1-diphosphate (R01870, EC 2.4.2.10). Catalysed by orotate phosphoribosyltransferase: VAA_02450.
6) Orotidine 5'-phosphate <=> UMP. Orotidine 5'-phosphate <=> UMP + CO2 (R00965, EC 4.1.1.23). Catalysed by orotidine-5'-phosphate decarboxylase: VAA_02285.

## Reaction sequence 25
1) Acetyl-CoA + Oxaloacetate <=> Citrate. Reaction R00351 (VAA_03416, VAA_02058), as in step 1 of reaction sequence 5.
2) Citrate <=> cis-Aconitate. Reaction R01325 (VAA_00761), as in step 2 of reaction sequence 5.
3) cis-Aconitate <=> Isocitrate. Reaction R01900 (VAA_00761), as in step 2 of reaction sequence 5.
4) Isocitrate <=> Glyoxylate. Isocitrate <=> Succinate + Glyoxylate (R00479, EC 4.1.3.1). Catalysed by isocitrate/methylisocitrate lyase: VAA_00529.
5) Acetyl-CoA + Glyoxylate <=> (S)-Malate. (S)-Malate + CoA <=> Acetyl-CoA + H2O + Glyoxylate (R00472, EC 2.3.3.9). Catalysed by malate synthase: VAA_00531, VAA_01259.
6) (S)-Malate <=> Oxaloacetate. Reaction R00342 (VAA_01685), as in step 10 of reaction sequence 5.

## Reaction sequence 26
1) L-Glutamate <=> N-Acetyl-L-glutamate. Acetyl-CoA + L-Glutamate <=> CoA + N-Acetyl-L-glutamate (R00259, EC 2.3.1.1). Catalysed by argininosuccinate lyase / amino-acid N-acetyltransferase: VAA_02622; amino-acid N-acetyltransferase: VAA_03633.
2) N-Acetyl-L-glutamate <=> N-Acetyl-L-glutamate 5-phosphate. ATP + N-Acetyl-L-glutamate <=> ADP + N-Acetyl-L-glutamate 5-phosphate (R02649, EC 2.7.2.8). Catalysed by acetylglutamate kinase: VAA_02619.
3) N-Acetyl-L-glutamate 5-phosphate <=> N-Acetyl-L-glutamate 5-semialdehyde. N-Acetyl-L-glutamate 5-semialdehyde + Orthophosphate + NADP+ <=> N-Acetyl-L-glutamate 5-phosphate + NADPH + H+ (R03443, EC 1.2.1.38). Catalysed by N-acetyl-gamma-glutamyl-phosphate reductase: VAA_02618.
4) N-Acetyl-L-glutamate 5-semialdehyde <=> N-Acetylornithine. N-Acetylornithine + 2-Oxoglutarate <=> N-Acetyl-L-glutamate 5-semialdehyde + L-Glutamate (R02283, EC 2.6.1.11). Catalysed by acetylornithine/N-succinyldiaminopimelate aminotransferase: VAA_02647.
5) N-Acetylornithine <=> L-Ornithine. N-Acetylornithine + H2O <=> Acetate + L-Ornithine (R00669, EC 3.5.1.16). Catalysed by acetylornithine deacetylase: VAA_02617.

## Reaction sequence 27
1) IMP <=> Xanthosine 5'-phosphate. IMP + NAD+ + H2O <=> Xanthosine 5'-phosphate + NADH + H+ (R01130, EC 1.1.1.205). Catalysed by IMP dehydrogenase: VAA_00501.
2) Xanthosine 5'-phosphate <=> GMP. ATP + Xanthosine 5'-phosphate + Ammonia <=> AMP + Diphosphate + GMP (R01230, EC 6.3.5.2). Catalysed by GMP synthase (glutamine-hydrolysing): VAA_00500. Alternatively: ATP + Xanthosine 5'-phosphate + L-Glutamine + H2O <=> AMP + Diphosphate + GMP + L-Glutamate (R01231, EC 6.3.5.2). Catalysed by GMP synthase (glutamine-hydrolysing): VAA_00500.
3) GMP <=> GDP. ATP + GMP <=> ADP + GDP (R00332, EC 2.7.4.8). Catalysed by guanylate kinase: VAA_00618.
4) GDP <=> GTP. ATP + GDP <=> ADP + GTP (R00330, EC 2.7.4.6). Catalysed by nucleoside-diphosphate kinase: VAA_00511.

## Reaction sequence 28
1) UMP <=> UDP. ATP + UMP <=> ADP + UDP (R00158, EC 2.7.4.22). Catalysed by uridylate kinase: VAA_03575.
2) UDP <=> UTP. ATP + UDP <=> ADP + UTP (R00156, EC 2.7.4.6). Catalysed by nucleoside-diphosphate kinase: VAA_00511.
3) UTP <=> CTP. ATP + UTP + Ammonia <=> ADP + Orthophosphate + CTP (R00571, EC 6.3.4.2). Catalysed by CTP synthase: VAA_03765. Alternatively: ATP + UTP + L-Glutamine + H2O <=> ADP + Orthophosphate + CTP + L-Glutamate (R00573, EC 6.3.4.2). Catalysed by CTP synthase: VAA_03765.
4) CTP <=> CDP. ATP + CDP <=> ADP + CTP (R00570, EC 2.7.4.6). Catalysed by nucleoside-diphosphate kinase: VAA_00511.

## Reaction sequence 29
1) L-Aspartate <=> 4-Phospho-L-aspartate. Reaction R00480 (VAA_00707, VAA_00902, VAA_01747, VAA_03684, VAA_02581), as in step 1 of reaction sequence 9.
2) 4-Phospho-L-aspartate <=> L-Aspartate 4-semialdehyde. Reaction R02291 (VAA_03356, VAA_03430), as in step 2 of reaction sequence 9.
3) L-Aspartate 4-semialdehyde <=> L-2,4-Diaminobutanoate. L-Glutamate + L-Aspartate 4-semialdehyde <=> 2-Oxoglutarate + L-2,4-Diaminobutanoate (R06977, EC 2.6.1.76). Catalysed by diaminobutyrate-2-oxoglutarate transaminase: VAA_00904, VAA_01990.
4) L-2,4-Diaminobutanoate <=> N(gamma)-Acetyldiaminobutyrate. L-2,4-Diaminobutanoate + Acetyl-CoA <=> N(gamma)-Acetyldiaminobutyrate + CoA (R06978, EC 2.3.1.178). Catalysed by L-2,4-diaminobutyric acid acetyltransferase: VAA_00905.
5) N(gamma)-Acetyldiaminobutyrate <=> Ectoine. N(gamma)-Acetyldiaminobutyrate <=> H2O + Ectoine (R06979, EC 4.2.1.108). Catalysed by L-ectoine synthase: VAA_00903.

## Reaction sequence 30
1) Sedoheptulose 7-phosphate <=> D-glycero-beta-D-manno-Heptose 7-phosphate (R05645, EC 5.3.1.28). Catalysed by D-sedoheptulose 7-phosphate isomerase: VAA_03547.
2) D-glycero-beta-D-manno-Heptose 7-phosphate <=> D-glycero-beta-D-manno-Heptose 1,7-bisphosphate. ATP + D-glycero-beta-D-manno-Heptose 7-phosphate <=> ADP + D-glycero-beta-D-manno-Heptose 1,7-bisphosphate (R05646, EC 2.7.1.167). Catalysed by D-beta-D-heptose 7-phosphate kinase / D-beta-D-heptose 1-phosphate adenosyltransferase: VAA_03751.
3) D-glycero-beta-D-manno-Heptose 1,7-bisphosphate <=> D-glycero-beta-D-manno-Heptose 1-phosphate. D-glycero-beta-D-manno-Heptose 1,7-bisphosphate + H2O <=> D-glycero-beta-D-manno-Heptose 1-phosphate + Orthophosphate (R05647, EC 3.1.3.82). Catalysed by D-glycero-D-manno-heptose 1,7-bisphosphate phosphatase: VAA_01145.
4) D-glycero-beta-D-manno-Heptose 1-phosphate <=> ADP-D-glycero-beta-D-manno-heptose. ATP + D-glycero-beta-D-manno-Heptose 1-phosphate <=> Diphosphate + ADP-D-glycero-beta-D-manno-heptose (R05644, EC 2.7.7.70). Catalysed by D-beta-D-heptose 7-phosphate kinase / D-beta-D-heptose 1-phosphate adenosyltransferase: VAA_03751.
5) ADP-D-glycero-beta-D-manno-heptose <=> ADP-L-glycero-beta-D-manno-heptose (R05176, EC 5.1.3.20). Catalysed by ADP-L-glycero-D-manno-heptose 6-epimerase: VAA_02475.

## Reaction sequence 31
1) L-Tyrosine <=> 3-(4-Hydroxyphenyl)pyruvate. L-Tyrosine + 2-Oxoglutarate <=> 3-(4-Hydroxyphenyl)pyruvate + L-Glutamate (R00734, EC 2.6.1.1, 2.6.1.57, 2.6.1.9). Catalysed by aspartate aminotransferase: VAA_01599; histidinol-phosphate aminotransferase: VAA_02198; aromatic-amino-acid transaminase: VAA_01409.
2) 3-(4-Hydroxyphenyl)pyruvate <=> Homogentisate. 3-(4-Hydroxyphenyl)pyruvate + Oxygen <=> Homogentisate + CO2 (R02521, EC 1.13.11.27). Catalysed by 4-hydroxyphenylpyruvate dioxygenase: VAA_01791.
3) Homogentisate <=> 4-Maleylacetoacetate. Homogentisate + Oxygen <=> 4-Maleylacetoacetate (R02519, EC 1.13.11.5). Catalysed by homogentisate 1,2-dioxygenase: VAA_01792.
4) 4-Maleylacetoacetate <=> 4-Fumarylacetoacetate (R03181, EC 5.2.1.2). Catalysed by maleylacetoacetate isomerase: VAA_01794.
5) 4-Fumarylacetoacetate <=> Acetoacetate + Fumarate. Acetoacetate + Fumarate <=> 4-Fumarylacetoacetate + H2O (R01364, EC 3.7.1.2). Catalysed by fumarylacetoacetate (FAA) hydrolase: VAA_01793.

## Reaction sequence 32
1) L-Aspartate <=> Iminoaspartate. L-Aspartate + Oxygen <=> Iminoaspartate + Hydrogen peroxide (R00481, EC 1.4.3.16). Catalysed by L-aspartate oxidase: VAA_03782.
2) Iminoaspartate <=> Quinolinate. Quinolinate + 2 H2O + Orthophosphate <=> Iminoaspartate + Glycerone phosphate (R04292, EC 2.5.1.72). Catalysed by quinolinate synthase: VAA_3150.
3) Quinolinate <=> Nicotinate D-ribonucleotide. Nicotinate D-ribonucleotide + Diphosphate + CO2 <=> Quinolinate + 5-Phospho-alpha-D-ribose 1-diphosphate (R03348, EC 2.4.2.19). Catalysed by nicotinate-nucleotide pyrophosphorylase (carboxylating): VAA_00733.
4) Nicotinate D-ribonucleotide <=> Deamino-NAD+. ATP + Nicotinate D-ribonucleotide <=> Diphosphate + Deamino-NAD+ (R03005, EC 2.7.7.18). Catalysed by nicotinate-nucleotide adenylyltransferase: VAA_00907.
5) Deamino-NAD+ <=> NAD+. ATP + Deamino-NAD+ + Ammonia <=> AMP + Diphosphate + NAD+ (R00189, EC 6.3.1.5). Catalysed by NAD+ synthase: VAA_00908.

## Reaction sequence 33
1) Pantothenate <=> D-4'-Phosphopantothenate. ATP + Pantothenate <=> ADP + D-4'-Phosphopantothenate (R03018, EC 2.7.1.33). Catalysed by type I pantothenate kinase: VAA_00047.
2) D-4'-Phosphopantothenate <=> (R)-4'-Phosphopantothenoyl-L-cysteine. CTP + D-4'-Phosphopantothenate + L-Cysteine <=> CMP + Diphosphate + (R)-4'-Phosphopantothenoyl-L-cysteine (R04231, EC 6.3.2.5). Catalysed by phosphopantothenoylcysteine decarboxylase / phosphopantothenate---cysteine ligase: VAA_02454.
3) (R)-4'-Phosphopantothenoyl-L-cysteine <=> Pantetheine 4'-phosphate. (R)-4'-Phosphopantothenoyl-L-cysteine <=> Pantetheine 4'-phosphate + CO2 (R03269, EC 4.1.1.36). Catalysed by phosphopantothenoylcysteine decarboxylase / phosphopantothenate---cysteine ligase: VAA_02454.
4) Pantetheine 4'-phosphate <=> Dephospho-CoA. ATP + Pantetheine 4'-phosphate <=> Diphosphate + Dephospho-CoA (R03035, EC 2.7.7.3). Catalysed by pantetheine-phosphate adenylyltransferase: VAA_02460.
5) Dephospho-CoA <=> CoA. ATP + Dephospho-CoA <=> ADP + CoA (R00130, EC 2.7.1.24). Catalysed by dephospho-CoA kinase: VAA_00727.

## Reaction sequence 34
1) Pimeloyl-[acyl-carrier protein] <=> 8-Amino-7-oxononanoate. Pimeloyl-[acyl-carrier protein] + L-Alanine <=> 8-Amino-7-oxononanoate + Acyl-carrier protein + CO2 (R10124, EC 2.3.1.47). Catalysed by 8-amino-7-oxononanoate synthase: VAA_03229.
2) New starting compound: Pimeloyl-CoA <=> 8-Amino-7-oxononanoate. Pimeloyl-CoA + L-Alanine <=> 8-Amino-7-oxononanoate + CoA + CO2 (R03210, EC 2.3.1.47). Catalysed by 8-amino-7-oxononanoate synthase: VAA_03229.
3) 8-Amino-7-oxononanoate <=> 7,8-Diaminononanoate. S-Adenosyl-L-methionine + 8-Amino-7-oxononanoate <=> S-Adenosyl-4-methylthio-2-oxobutanoate + 7,8-Diaminononanoate (R03231, EC 2.6.1.62). Catalysed by adenosylmethionine---8-amino-7-oxononanoate aminotransferase: VAA_03231.
4) 7,8-Diaminononanoate <=> Dethiobiotin. ATP + 7,8-Diaminononanoate + CO2 <=> ADP + Orthophosphate + Dethiobiotin (R03182, EC 6.3.3.3). Catalysed by dethiobiotin synthetase: VAA_03226.
5) Dethiobiotin <=> Biotin. Dethiobiotin + Sulfur donor + 2 S-Adenosyl-L-methionine + 2 e- + 2 H+ <=> Biotin + 2 L-Methionine + 2 5'-Deoxyadenosine (R01078, EC 2.8.1.6). Catalysed by biotin synthase: VAA_03230.

## Reaction sequence 35
1) Ascorbate <=> L-Ascorbate 6-phosphate. Protein N(pi)-phospho-L-histidine + Ascorbate <=> Protein histidine + L-Ascorbate 6-phosphate (R07671, EC 2.7.1.194). Catalysed by ascorbate PTS system EIIA or EIIAB component: VAA_02885; ascorbate PTS system EIIB component: VAA_02886.
2) L-Ascorbate 6-phosphate <=> 3-Dehydro-L-gulonate 6-phosphate. L-Ascorbate 6-phosphate + H2O <=> 3-Dehydro-L-gulonate 6-phosphate (R07677, EC 3.1.1.-). Catalysed by L-ascorbate 6-phosphate lactonase: VAA_02889.
3) 3-Dehydro-L-gulonate 6-phosphate <=> L-Xylulose 5-phosphate. 3-Dehydro-L-gulonate 6-phosphate + H+ <=> L-Xylulose 5-phosphate + CO2 (R07125, EC 4.1.1.85). Catalysed by 3-dehydro-L-gulonate-6-phosphate decarboxylase: VAA_02882.
4) L-Xylulose 5-phosphate <=> L-Ribulose 5-phosphate. L-Ribulose 5-phosphate <=> L-Xylulose 5-phosphate (R03244, EC 5.1.3.22). Catalysed by L-ribulose-5-phosphate 3-epimerase: VAA_02881.
5) L-Ribulose 5-phosphate <=> D-Xylulose 5-phosphate (R05850, EC 5.1.3.4). Catalysed by L-ribulose-5-phosphate 4-epimerase: VAA_00564, VAA_02884.

## Reaction sequence 36
1) GTP <=> (8S)-3',8-Cyclo-7,8-dihydroguanosine 5'-triphosphate. GTP + S-Adenosyl-L-methionine + Reduced acceptor <=> (8S)-3',8-Cyclo-7,8-dihydroguanosine 5'-triphosphate + 5'-Deoxyadenosine + L-Methionine + Acceptor (R09394, EC 4.1.99.22). Catalysed by GTP 3',8-cyclase: VAA_02382.
2) (8S)-3',8-Cyclo-7,8-dihydroguanosine 5'-triphosphate <=> Precursor Z. (8S)-3',8-Cyclo-7,8-dihydroguanosine 5'-triphosphate + H2O <=> Precursor Z + Diphosphate (R11372, EC 4.6.1.17). Catalysed by cyclic pyranopterin monophosphate synthase: VAA_02380.
3) Precursor Z <=> Molybdopterin. Precursor Z + 2 Thiocarboxy-[sulfur-carrier protein] <=> Molybdopterin + 2 Sulfur-carrier protein (R09395, EC 2.8.1.12). Catalysed by molybdopterin synthase catalytic subunit: VAA_02378.
4) Molybdopterin <=> Adenylated molybdopterin. ATP + Molybdopterin <=> Diphosphate + Adenylated molybdopterin (R09726, EC 2.7.7.75). Catalysed by molybdopterin adenylyltransferase: VAA_02381.
5) Adenylated molybdopterin <=> Molybdoenzyme molybdenum cofactor. Adenylated molybdopterin + Molybdate <=> Molybdoenzyme molybdenum cofactor + AMP + H2O (R09735, EC 2.10.1.1). Catalysed by molybdopterin molybdotransferase: VAA_01626.

## Reaction sequence 37
1) IMP <=> N6-(1,2-Dicarboxyethyl)-AMP. GTP + IMP + L-Aspartate <=> GDP + Orthophosphate + N6-(1,2-Dicarboxyethyl)-AMP (R01135, EC 6.3.4.4). Catalysed by adenylosuccinate synthase: VAA_02663.
2) N6-(1,2-Dicarboxyethyl)-AMP <=> AMP. N6-(1,2-Dicarboxyethyl)-AMP <=> Fumarate + AMP (R01083, EC 4.3.2.2). Catalysed by adenylosuccinate lyase: VAA_02208.
3) AMP <=> ADP. ATP + AMP <=> 2 ADP (R00127, EC 2.7.4.3). Catalysed by adenylate kinase: VAA_02109.
4) ADP <=> ATP. ATP + NDP <=> ADP + Nucleoside triphosphate (R00331, EC 2.7.4.6). Catalysed by nucleoside-diphosphate kinase: VAA_00511.

## Reaction sequence 38
1) D-Ribulose 5-phosphate <=> D-Arabinose 5-phosphate. D-Arabinose 5-phosphate <=> D-Ribulose 5-phosphate (R01530, EC 5.3.1.13). Catalysed by arabinose-5-phosphate isomerase: VAA_02744.
2) D-Arabinose 5-phosphate <=> 3-Deoxy-D-manno-octulosonate 8-phosphate. 3-Deoxy-D-manno-octulosonate 8-phosphate + Orthophosphate <=> Phosphoenolpyruvate + D-Arabinose 5-phosphate + H2O (R03254, EC 2.5.1.55). Catalysed by 2-dehydro-3-deoxyphosphooctonate aldolase (KDO 8-P synthase): VAA_03498.
3) 3-Deoxy-D-manno-octulosonate 8-phosphate <=> 3-Deoxy-D-manno-octulosonate. 3-Deoxy-D-manno-octulosonate 8-phosphate + H2O <=> 3-Deoxy-D-manno-octulosonate + Orthophosphate (R03350, EC 3.1.3.45). Catalysed by 3-deoxy-D-manno-octulosonate 8-phosphate phosphatase (KDO 8-P phosphatase): VAA_02743.
4) 3-Deoxy-D-manno-octulosonate <=> CMP-3-deoxy-D-manno-octulosonate. CTP + 3-Deoxy-D-manno-octulosonate <=> Diphosphate + CMP-3-deoxy-D-manno-octulosonate (R03351, EC 2.7.7.38). Catalysed by 3-deoxy-manno-octulosonate cytidylyltransferase (CMP-KDO synthetase): VAA_03197.

## Reaction sequence 39
1) Tetrahydrofolate <=> 5,10-Methylenetetrahydrofolate. 5,10-Methylenetetrahydrofolate + Glycine + H2O <=> Tetrahydrofolate + L-Serine (R00945, EC 2.1.2.1). Catalysed by glycine hydroxymethyltransferase: VAA_00999, VAA_01106.
2) 5,10-Methylenetetrahydrofolate <=> 5,10-Methenyltetrahydrofolate. 5,10-Methylenetetrahydrofolate + NADP+ <=> 5,10-Methenyltetrahydrofolate + NADPH (R01220, EC 1.5.1.5). Catalysed by methylenetetrahydrofolate dehydrogenase (NADP+) / methenyltetrahydrofolate cyclohydrolase: VAA_02320.
3) 5,10-Methenyltetrahydrofolate <=> 10-Formyltetrahydrofolate. 5,10-Methenyltetrahydrofolate + H2O <=> 10-Formyltetrahydrofolate + H+ (R01655, EC 3.5.4.9). Catalysed by methylenetetrahydrofolate dehydrogenase (NADP+) / methenyltetrahydrofolate cyclohydrolase: VAA_02320.
4) 10-Formyltetrahydrofolate <=> Tetrahydrofolate. Tetrahydrofolate + Formate + ATP <=> ADP + Orthophosphate + 10-Formyltetrahydrofolate (R00943, EC 6.3.4.3). Catalysed by formate--tetrahydrofolate ligase: VAA_01629.

## Reaction sequence 40 (genes listed for only part of it)
1) L-Histidine <=> Urocanate. L-Histidine <=> Urocanate + Ammonia (R01168, EC 4.3.1.3). Catalysed by histidine ammonia-lyase: VAA_03127, VAA_03265.
2) Urocanate <=> 4-Imidazolone-5-propanoate. 4-Imidazolone-5-propanoate <=> Urocanate + H2O (R02914, EC 4.2.1.49). Catalysed by urocanate hydratase: VAA_03126.
3) 4-Imidazolone-5-propanoate <=> N-Formimino-L-glutamate. 4-Imidazolone-5-propanoate + H2O <=> N-Formimino-L-glutamate (R02288, EC 3.5.2.7). Catalysed by imidazolonepropionase: VAA_03124.
4) N-Formimino-L-glutamate <=> N-Formyl-L-glutamate. Reaction R02286. No gene is listed for this step.
5) N-Formyl-L-glutamate <=> L-Glutamate. Reaction R00525. No gene is listed for this step.
- Alternative to steps 4-5: N-Formimino-L-glutamate <=> L-Glutamate. N-Formimino-L-glutamate + H2O <=> L-Glutamate + Formamide (R02285, EC 3.5.3.8). Catalysed by formiminoglutamase: VAA_03125.

## Reaction sequence 41
1) beta-D-Glucose 6-phosphate <=> D-Glucono-1,5-lactone 6-phosphate. Reaction R02736 (VAA_01352), as in step 1 of reaction sequence 4.
2) D-Glucono-1,5-lactone 6-phosphate <=> 6-Phospho-D-gluconate. Reaction R02035 (VAA_01353, VAA_01360), as in step 2 of reaction sequence 4.
3) 6-Phospho-D-gluconate <=> 2-Dehydro-3-deoxy-6-phospho-D-gluconate. 6-Phospho-D-gluconate <=> 2-Dehydro-3-deoxy-6-phospho-D-gluconate + H2O (R02036, EC 4.2.1.12). Catalysed by phosphogluconate dehydratase: VAA_03280.
4) 2-Dehydro-3-deoxy-6-phospho-D-gluconate <=> D-Glyceraldehyde 3-phosphate + Pyruvate (R05605, EC 4.1.2.14). Catalysed by 2-dehydro-3-deoxyphosphogluconate aldolase / (4S)-4-hydroxy-2-oxoglutarate aldolase: VAA_03277.

## Reaction sequence 42
1) Sulfate <=> Adenylyl sulfate. ATP + Sulfate <=> Diphosphate + Adenylyl sulfate (R00529, EC 2.7.7.4). Catalysed by sulfate adenylyltransferase subunit 1: VAA_02712; sulfate adenylyltransferase subunit 2: VAA_02711.
2) Adenylyl sulfate <=> 3'-Phosphoadenylyl sulfate. ATP + Adenylyl sulfate <=> ADP + 3'-Phosphoadenylyl sulfate (R00509, EC 2.7.1.25). Catalysed by adenylylsulfate kinase: VAA_02713.
3) 3'-Phosphoadenylyl sulfate <=> Sulfite. Thioredoxin + 3'-Phosphoadenylyl sulfate <=> Thioredoxin disulfide + Sulfite + Adenosine 3',5'-bisphosphate (R02021, EC 1.8.4.8). Catalysed by phosphoadenosine phosphosulfate reductase: VAA_00273.
4) Sulfite <=> Hydrogen sulfide. Hydrogen sulfide + 3 NADP+ + 3 H2O <=> Sulfite + 3 NADPH + 3 H+ (R00858, EC 1.8.1.2). Catalysed by sulfite reductase (NADPH) flavoprotein alpha-component: VAA_00271; sulfite reductase (NADPH) hemoprotein beta-component: VAA_00272.

## Reaction sequence 43
1) Glycine + Lipoylprotein <=> [Protein]-S8-aminomethyldihydrolipoyllysine + CO2 (R03425, EC 1.4.4.2). Catalysed by glycine cleavage system P protein (glycine dehydrogenase): VAA_00997.
2) [Protein]-S8-aminomethyldihydrolipoyllysine + Tetrahydrofolate <=> Dihydrolipoylprotein + 5,10-Methylenetetrahydrofolate + Ammonia (R04125, EC 2.1.2.10). Catalysed by glycine cleavage system T protein (aminomethyltransferase): VAA_01001.
3) Dihydrolipoylprotein <=> Lipoylprotein. Dihydrolipoylprotein + NAD+ <=> Lipoylprotein + NADH + H+ (R03815, EC 1.8.1.4). Catalysed by dihydrolipoyl dehydrogenase: VAA_00742, VAA_02624.

This pathway is Metabolic pathways - Vibrio anguillarum 775.
KEGG pathway van01100
